Lactobacillus gasseri ATCC 33323 (idlip/cg-pipeline): Cholesterol metabolism
Organism: Lactobacillus gasseri ATCC 33323 = JCM 1131
5 reactions and 3 genes.

- Dimethylallyl diphosphate + Isopentenyl diphosphate → Geranyl diphosphate + Diphosphate in the cytoplasm. Dimethylallyltranstransferase (EC 2.5.1.1), encoded by 324831.17.peg.744 and 324831.17.peg.744 and 324831.17.peg.744 and 324831.17.peg.744.
- Geranyl diphosphate + Isopentenyl diphosphate → Farnesyl diphosphate + Diphosphate in the cytoplasm. Geranyltranstransferase (EC 2.5.1.10), encoded by 324831.17.peg.744 and 324831.17.peg.744 and 324831.17.peg.744 and 324831.17.peg.744.
- Farnesyl diphosphate + Isopentenyl diphosphate → 2-trans,6-trans,10-trans-geranylgeranyl diphosphate(3-) + Diphosphate in the cytoplasm. Farnesyltranstransferase (EC 2.5.1.29), encoded by 324831.17.peg.744 or 324831.17.peg.345 or 324831.17.peg.744.
- Farnesyl diphosphate + Isopentenyl diphosphate → Diphosphate + trans,trans,cis-Geranylgeranyl diphosphate in the cytoplasm. Farnesyltranstransferase (Trans, Trans, Cis-Geranylgeranyl Diphosphate-Generating) (EC 2.5.1.-), encoded by 324831.17.peg.795.
- CoA + (R)-mevalonate + 2 NADP+ ⇌ 2 H+ + Hydroxymethylglutaryl-CoA + 2 NADPH in the cytoplasm. (R)-Mevalonate:NADP+ Oxidoreductase (Coa Acylating) (EC 1.1.1.34), no gene assigned.

Genes: 324831.17.peg.744, 324831.17.peg.345, 324831.17.peg.795